# Serine Biosynthesis and Metabolism (PW339937)

Organism: Prevotella intermedia ATCC 25611 = DSM 20706
Category: Metabolic
Propagated by homology from PW000809

## Description
Serine biosynthesis is a major metabolic pathway in E. coli. Its end product, serine, is not only used in protein synthesis, but also as a precursor for the biosynthesis of glycine, cysteine, tryptophan, and phospholipids. In addition, it directly or indirectly serves as a source of one-carbon units for the biosynthesis of various compounds. The biosynthesis of serine starts with 3-phosphoglyceric acid being metabolized by a NAD driven D-3-phosphoglycerate dehydrogenase / α-ketoglutarate reductase resulting in the release of a NADH, a hydrogen ion and a phosphohydroxypyruvic acid. The latter compound then interacts with an L-glutamic acid through a 3-phosphoserine aminotransferase / phosphohydroxythreonine aminotransferase resulting in oxoglutaric acid and DL-D-phosphoserine. The DL-D-phosphoserine can also be imported into the cytoplasm through a phosphonate ABC transporter. The DL-D-phosphoserine is dephosphorylated by interacting with a water molecule through a phosphoserine phosphatase resulting in the release of a phosphate and an L-serine L-serine is then metabolized by being dehydrated through either a L-serine dehydratase 2 or a L-serine dehydratase 1 resulting in the release of a water molecule, a hydrogen ion and a 2-aminoacrylic acid. The latter compound is an isomer of a 2-iminopropanoate which reacts spontaneously with a water molecule and a hydrogen ion resulting in the release of Ammonium and pyruvic acid. Pyruvic acid then interacts with a coenzyme A through a NAD driven pyruvate dehydrogenase complex resulting in the release of a NADH, a carbon dioxide and an acetyl-CoA.